AGORA2 Escherichia coli MP021552 8, a genome-scale metabolic model of Escherichia coli MP021552 8: subsystems with one or two reactions

Zeatin biosynthesis
- ATP + Dimethylallyl diphosphate + H+ <=> Isopentenyladenosine-5-triphosphate + Diphosphate in the cytosol. 2-Isopentenyl-diphosphate:ATP delta2-isopentenyltransferase, encoded by ECMP0215528_RS18030 or WP_000764731.1.
- ADP + Dimethylallyl diphosphate + H+ <=> Isopnetenyladenosine-5-diphosphate + Diphosphate in the cytosol. 2-Isopentenyl-diphosphate:ADP delta2-isopentenyltransferase, encoded by ECMP0215528_RS18030 or WP_000764731.1.

Xylene degradation
- 2-Methylbenzaldehyde + H2O + NADP+ <=> 2-Methylbenzoic acid + 2 H+ + NADPH in the cytosol. 2-Methylbenzaldehyde: NADP+ Oxidoreductase, encoded by WP_001374986.1.

Carbon fixation pathways in prokaryotes
- 3-hydroxypropanoyl-CoA(4-) <=> H2O + acryloyl-CoA(4-) in the cytosol. 3-Hydroxypropionyl-CoA hydro-lyase, encoded by (ECMP0215528_RS13580 or ECMP0215528_RS21615) or (ECMP0215528_RS10575 or WP_001069467.1).

Glycine, serine and threonine metabolism
- 2-Aminobut-2-enoate + H2O <=> 2-Oxobutanoate + Ammonium in the cytosol. 2-Aminobut-2-enoate aminohydrolase (spontaneous), encoded by ECMP0215528_RS10995.

Atrazine degradation
- Biuret + H2O <=> Allophanate + Ammonium in the cytosol. biuret amidohydrolase, encoded by WP_001753508.1 or ECMP0215528_RS18570 or WP_000114984.1 or ECMP0215528_RS14835.
- Biuret + H2O + H+ <=> CO2 + Ammonium + Urea in the cytosol. Biuret amidohydrolase, encoded by WP_001753508.1 or WP_000114984.1 or ECMP0215528_RS18570 or ECMP0215528_RS14835.

Transport, extracellular
- Benzamide [extracellular space] <=> Benzamide [periplasm]. Benzamide diffusion extracellular to periplasm, no gene assigned.

C5-branched dibasic acid metabolism
- (3S)-Citryl-CoA <=> Acetyl-CoA + H+ + Oxaloacetate in the cytosol. (3S)-citryl-CoA oxaloacetate-lyase (acetyl-CoA-forming), encoded by ECMP0215528_RS06260 or WP_000478703.1.

Oxidative phosphorylation
- 2 Ferrocytochrome C + Hydrogen peroxide + 2 H+ => 2 Ferricytochrome c + 2 H2O in the cytosol. Cytochrome c peroxidase (EC 1.11.1.5), encoded by WP_000784821.1.
- H2O + Diphosphate => H+ + 2 phosphate in the cytosol. Inorganic Diphosphatase (EC 3.6.1.1), encoded by ECMP0215528_RS24190 or WP_000055072.1.

Steroid metabolism
- 25(S)-trihydroxycoprostanoyl-CoA + NAD+ <=> 3a,7a-Dihydroxy-5b-24-oxocholestanoyl-CoA + H+ + NADH in the cytosol. 3alpha,7alpha,24-trihydroxy-5beta-cholestanoyl-CoA oxidoreductase (NAD), encoded by ECMP0215528_RS13580 or ECMP0215528_RS21615.
- 11-deoxycorticosterone <=> 20-Hydroxy-3-oxopregn-4-en-21-al in the cytosol. 11-Deoxycorticosterone ketol-isomerase, encoded by ECMP0215528_RS15960 or WP_000724150.1.

Biosynthesis of siderophore group nonribosomal peptides
- H2O + Isochorismate => 2,3-Dihydro-2,3-dihydroxybenzoate + Pyruvate in the cytosol. isochorismatase (EC 3.3.2.1), encoded by ECMP0215528_RS03085 or WP_001007142.1.
- 2,3-Dihydro-2,3-dihydroxybenzoate + NAD+ <=> 2,3-Dihydroxybenzoate + H+ + NADH in the cytosol. 2,3-dihydro-2,3-dihydroxybenzoate dehydrogenase (EC 1.3.1.28), encoded by ECMP0215528_RS03090.

Polyketide sugar unit biosynthesis
- CDP-4-dehydro-3-6-dideoxy-D-glucose + H2O + NAD+ <=> CDP-4-dehydro-6-deoxy-D-glucose + H+ + NADH in the cytosol. CDP-4-dehydro-3,6-dideoxy-D-glucose:NAD+ 3-oxydoreductase, encoded by WP_000667031.1 or WP_000643336.1.
- CDP-4-dehydro-3-6-dideoxy-D-glucose + H2O + NADP+ <=> CDP-4-dehydro-6-deoxy-D-glucose + H+ + NADPH in the cytosol. CDP-4-dehydro-3,6-dideoxy-D-glucose:NADP+ 3-oxydoreductase, encoded by WP_000667031.1 or WP_000643336.1.

Nicotine degradation
- 2,3-Dimethylmalate <=> Propionate + Pyruvate in the cytosol. 2,3-Dimethylmalate pyruvate-lyase, encoded by WP_000639996.1.

Diterpenoid biosynthesis
- 2-Oxoglutarate + Gibberellin A9 + O2 <=> CO2 + Gibberellin A4 + Succinate in the cytosol. (Gibberellin-9),2-oxoglutarate:oxygen oxidoreductase (3beta-hydroxylating), encoded by WP_000004024.1.
- 2-Oxoglutarate + Gibberellin 20 + O2 => CO2 + Gibberellin 1 + Succinate in the cytosol. (Gibberellin-20),2-oxoglutarate:oxygen oxidoreductase (3beta-hydroxylating), encoded by WP_000004024.1.

Heparan sulfate degradation
- H2O + Lactulose => D-Fructose + D-Galactose in the cytosol. B-galactosidase (Lactulose), encoded by 1116133.3.404_12.peg.

tRNA Charging
- L-Glutamyl-tRNA(Glu) + H+ + NADPH => L-Glutamate 1-semialdehyde + NADP+ + tRNA (Glu) in the cytosol. glutamyl-tRNA reductase (EC 1.2.1.70), encoded by ECMP0215528_RS06995 or WP_001324480.1.
- ATP + L-glutamate + tRNA (Glu) => AMP + L-Glutamyl-tRNA(Glu) + Diphosphate in the cytosol. Glutamyl-tRNA synthetase (EC 6.1.1.17), encoded by ECMP0215528_RS13825.

Glycosphingolipid metabolism
- gibberellin A1(1-) + H2O => GA2 + D-Galactose in the cytosol. Beta-Galactosidase (EC 3.2.1.23), encoded by WP_001371963.1 or ECMP0215528_RS01970.

Arachidonic acid metabolism
- 5(S)-HPETE(1-) + 2 Reduced glutathione => 5(S)-HETE + Oxidized glutathione + H2O in the cytosol. Glutathione Peroxidase (EC 1.11.1.9), encoded by ECMP0215528_RS09860 or WP_001373751.1.

Bile acid synthesis
- 3a,7a-Dihydroxy-5b-24-oxocholestanoyl-CoA + CoA => chenodeoxycholoyl coenzyme a + Propanoyl-CoA in the cytosol. Propanoyl Coenzyme A C-Acyltransferase cytosolic, encoded by WP_001361018.1 or ECMP0215528_RS01960.
- NAD+ + 5beta-cholestane-3alpha,7alpha,26-triol <=> H+ + NADH + 3alpha,7alpha-dihydroxy-5beta-cholestan-26-al in the cytosol. Alcohol Dehydrogenase Bile Acid Biosynthesis, encoded by WP_000855625.1 or ECMP0215528_RS24370 or ECMP0215528_RS20245 or ECMP0215528_RS01880 or ECMP0215528_RS07150 or ECMP0215528_RS08535 or WP_000737352.1.

Taurine and hypotaurine metabolism
- L-cysteate(1-) + H+ => CO2 + Taurine in the cytosol. 3-Sulfoalanine Carboxy-Lyase (EC 4.1.1.15, 4.1.1.29), encoded by WP_001295380.1 or WP_000978647.1.
- L-arginine + Taurine <=> Ornithine + Taurocyamine in the cytosol. L-arginine:taurine amidinotransferase, encoded by ECMP0215528_RS22380 or ECMP0215528_RS00275 or ECMP0215528_RS14110 or ECMP0215528_RS04770.

Histone phosphorylation
- Protein serine <=> [Protein]-D-serine in the cytosol. [Protein]-L-serine epimerase, encoded by WP_000201827.1 or ECMP0215528_RS22490.
- ATP + Protein histidine => ADP + H+ + Protein N-pros-phosphohistidine in the cytosol. ATP:protein-L-histidine N(pi)-phosphotransferase, encoded by ECMP0215528_RS17720 or ECMP0215528_RS13115 or WP_000095707.1.

Limonene and pinene degradation
- cis-2-Methyl-5-isopropylhexa-2,5-dienal + H2O + NAD+ <=> cis-2-Methyl-5-isopropylhexa-2,5-dienoic acid + 2 H+ + NADH in the cytosol. cis-2-Methyl-5-isopropylhexa-2,5-dienal dehydrogenase, encoded by ECMP0215528_RS19265 or WP_000799956.1 or WP_001374335.1.
- H2O + NAD+ + trans-2-Methyl-5-isopropylhexa-2,5-dienal <=> 2 H+ + NADH + trans-2-Methyl-5-isopropylhexa-2,5-dienoic acid in the cytosol. trans-2-Methyl-5-isopropylhexa-2,5-dienal dehydrogenase, encoded by WP_001374335.1 or ECMP0215528_RS19265 or WP_000799956.1.

Naphthalene degradation
- 2-Methylnaphthalene + Fumarate => Naphthyl-2-methyl-succinic acid in the cytosol. Spore photoproduct lyase (EC 4.1.99.-), encoded by WP_001076997.1.
- Naphthyl-2-methyl-succinic acid + Succinyl-CoA <=> Naphthyl-2-methyl-succinyl-CoA + Succinate in the cytosol. Acetyl-CoA:acetoacetyl-CoA transferase, alpha subunit (EC 2.8.3.8) (EC 2.8.3.-), encoded by (ECMP0215528_RS12730 or ECMP0215528_RS09770) and (ECMP0215528_RS12735 or ECMP0215528_RS09770).

D-Arginine and D-ornithine metabolism
- Ornithine <=> D-ornithinium(1+) in the cytosol. Ornithine racemase, encoded by ECMP0215528_RS21615 or ECMP0215528_RS13580.

Cyanoamino acid metabolism
- (Z)-Phenylacetaldehyde oxime <=> Benzyl cyanide + H2O in the cytosol. (Z)-phenylacetaldehyde-oxime hydro-lyase, encoded by WP_000197840.1 or ECMP0215528_RS23115 or ECMP0215528_RS06890.

CoA catabolism
- H2O + pantetheine => cysteaminium + (R)-Pantothenate in the cytosol. (R)-Pantetheine Amidohydrolase (EC 3.5.1.92), encoded by WP_000368506.1 or ECMP0215528_RS10035.
- N-[(R)-pantothenoyl]-L-cysteinate + ATP <=> N-((R)-4-Phosphopantothenoyl)-L-cysteine + ADP + H+ in the cytosol. ATP:Pantothenate 4-Phosphotransferase (EC 2.7.1.33), encoded by ECMP0215528_RS22530.

Lipoate metabolism
- ATP + Lipoate <=> lipoyl-AMP(1-) + Diphosphate in the cytosol. RE1944 (EC 2.3.1.65), encoded by ECMP0215528_RS00145 or ECMP0215528_RS00140.

Carbon fixation in photosynthetic organisms
- H2O + Sedoheptulose 1,7-bisphosphate => phosphate + Sedoheptulose 7-phosphate in the cytosol. Sedoheptulose 1,7-bisphosphate 1-phosphohydrolase, encoded by ECMP0215528_RS11640.

Isoquinoline alkaloid biosynthesis
- S-Adenosyl-L-methionine + Phospholipid olefinic fatty acid <=> S-Adenosyl-L-homocysteine + H+ + Phospholipid methylene fatty acid in the cytosol. S-Adenosyl-L-methionine:unsaturated-phospholipid methyltransferase, encoded by ECMP0215528_RS21555.

Selenoamino acid metabolism
- H2O + Se-Adenosylselenohomocysteine => Adenosine + Selenohomocysteine in the cytosol. Se-Adenosylselenohomocysteine Hydrolase (EC 3.3.1.1), encoded by WP_001007142.1.
- ATP + H2O + Selenide => AMP + phosphate + Selenophosphate in the cytosol. Selenophosphate Synthase (EC 2.7.9.3), encoded by ECMP0215528_RS10135 or (WP_000371934.1 or WP_001297658.1).